Cardiolipin Biosynthesis CL(18:0/20:2(11Z,14Z)/22:6(4Z,7Z,10Z,13Z,16Z,19Z)/18:0) (SMP0213166)

Organism: Homo sapiens
Category: Metabolite Pathway / Metabolic

Summary
Cardiolipin (CL) is an important component of the inner mitochondrial membrane where it constitutes about 20% of the total lipid composition. It is essential for the optimal function of numerous enzymes that are involved in mitochondrial energy metabolism (Wikipedia). Cardiolipin biosynthesis occurs mainly in the mitochondria, but there also exists an alternative synthesis route for CDP-diacylglycerol that takes place in the endoplasmic reticulum. This second route may supplement this pathway. All membrane-localized enzymes are coloured dark green in the image. First, dihydroxyacetone phosphate (or glycerone phosphate) from glycolysis is used by the cytosolic enzyme glycerol-3-phosphate dehydrogenase [NAD(+)] to synthesize sn-glycerol 3-phosphate. Second, the mitochondrial outer membrane enzyme glycerol-3-phosphate acyltransferase esterifies an acyl-group to the sn-1 position of sn-glycerol 3-phosphate to form 1-acyl-sn-glycerol 3-phosphate (lysophosphatidic acid or LPA). Third, the enzyme 1-acyl-sn-glycerol-3-phosphate acyltransferase converts LPA into phosphatidic acid (PA or 1,2-diacyl-sn-glycerol 3-phosphate) by esterifying an acyl-group to the sn-2 position of the glycerol backbone. PA is then transferred to the inner mitochondrial membrane to continue cardiolipin synthesis. Fourth, magnesium-dependent phosphatidate cytidylyltransferase catalyzes the conversion of PA into CDP-diacylglycerol. Fifth, CDP-diacylglycerol--glycerol-3-phosphate 3-phosphatidyltransferase synthesizes phosphatidylglycerophosphate (PGP). Sixth, phosphatidylglycerophosphatase and protein-tyrosine phosphatase dephosphorylates PGP to form phosphatidylglycerol (PG). Last, cardiolipin synthase catalyzes the synthesis of cardiolipin by transferring a phosphatidyl group from a second CDP-diacylglycerol to PG. It requires a divalent metal cation cofactor.

Proteins
Glycerol-3-phosphate dehydrogenase [NAD(+)], cytoplasmic (GPD1, P21695); 1-Acyl-sn-glycerol-3-phosphate acyltransferase epsilon (AGPAT5, Q9NUQ2); Phosphatidate cytidylyltransferase 2 (CDS2, O95674); CDP-diacylglycerol--glycerol-3-phosphate 3-phosphatidyltransferase, mitochondrial (PGS1, Q32NB8); Phosphatidylglycerophosphatase and protein-tyrosine phosphatase 1 (PTPMT1, Q8WUK0); Cardiolipin synthase (CRLS1, Q9UJA2); Glycerol-3-phosphate acyltransferase

Genes in the diagram
GPAM

Metabolites
CDP-DG(22:6(4Z,7Z,10Z,13Z,16Z,19Z)/18:0); Coenzyme A; Cytidine monophosphate; Cytidine triphosphate; Dihydroxyacetone phosphate; Eicosadienoyl-CoA; Glycerol 3-phosphate; Heptadecanoyl-CoA; Hydrogen Ion; LysoPA(18:0/0:0); NAD; NADH; PA(18:0/20:2(11Z,14Z)); PG(16:0/16:0); Phosphate; Pyrophosphate; Water

Reactions among these elements
1. Dihydroxyacetone phosphate + NADH => Glycerol 3-phosphate + NAD; enzyme: Glycerol-3-phosphate dehydrogenase [NAD(+)], cytoplasmic (GPD1)
2. LysoPA(18:0/0:0) + Eicosadienoyl-CoA => Coenzyme A + PA(18:0/20:2(11Z,14Z)); enzyme: 1-Acyl-sn-glycerol-3-phosphate acyltransferase epsilon

References
PMID 16678169, PMID 21173190, PMID 22409430, PMID 18238778, PMID 24549054, PMID 7772607, PMID 14702039, PMID 17974005